One subsystem of Eremothecium_SEED_model (BioSystemsUM/merlinv4_paper), a genome-scale metabolic model of an organism or community that the file does not name: 6 reactions and 4 genes.
The model file names no subsystems; reactions are grouped by the subsystem or pathway that their identifiers have in BiGG, VMH, KEGG or MetaCyc, so a group may be only a fragment of its pathway.

1. 5-Hydroxykynurenamine decarboxy-lyase, EC 4.1.1.28
   CO2 + 5-Hydroxykynurenamine <=> H+ + 5-Hydroxykynurenine  (cytosol_0)
   Genes: maker_Scaffold_67-augustus-gene-0.82-mRNA-1 or maker_Scaffold_1627-augustus-gene-0.14-mRNA-1

2. L-Tryptophan decarboxy-lyase, EC 4.1.1.105, 4.1.1.28
   L-Tryptophan + H+ => CO2 + Tryptamine  (cytosol_0)
   Genes: maker_Scaffold_1627-augustus-gene-0.14-mRNA-1 or maker_Scaffold_67-augustus-gene-0.82-mRNA-1

3. rxn03366, EC 1.2.1.-
   H2O + NADP + 5-(2'-Formylethyl)-4,6-dihydroxypicolinate <=> NADPH + 2 H+ + 5-(2'-Carboxyethyl)-4,6-dihydroxypicolinate  (cytosol_0)
   Genes: maker_Scaffold_155-augustus-gene-0.67-mRNA-1

4. rxn03365, EC 1.2.1.-
   H2O + NAD + 5-(2'-Formylethyl)-4,6-dihydroxypicolinate <=> NADH + 2 H+ + 5-(2'-Carboxyethyl)-4,6-dihydroxypicolinate  (cytosol_0)
   Genes: maker_Scaffold_155-augustus-gene-0.67-mRNA-1

5. 5-Hydroxy-L-tryptophan decarboxy-lyase, EC 4.1.1.28
   H+ + 5-Hydroxy-L-tryptophan <=> CO2 + Serotonin  (cytosol_0)
   Genes: maker_Scaffold_67-augustus-gene-0.82-mRNA-1 or maker_Scaffold_1627-augustus-gene-0.14-mRNA-1

6. Indole-3-acetamide amidohydrolase, EC 3.5.1.4
   H2O + Indole-3-acetamide => NH3 + Indoleacetate  (cytosol_0)
   Genes: genemark_Scaffold_68-abinit-gene-0.18-mRNA-1

Genes: maker_Scaffold_67-augustus-gene-0.82-mRNA-1, maker_Scaffold_1627-augustus-gene-0.14-mRNA-1, maker_Scaffold_155-augustus-gene-0.67-mRNA-1, genemark_Scaffold_68-abinit-gene-0.18-mRNA-1

Subsystem: Tryptophan metabolism